525326.3 (emmamglass/ProbioticsAndWomensHealth): Purine metabolism
Organism: Lactobacillus paragasseri JV-V03
66 reactions and 70 genes.
The model file names no subsystems; reactions are grouped by the subsystem or pathway that their identifiers have in BiGG, VMH, KEGG or MetaCyc, so a group may be only a fragment of its pathway.
The model names genes by KEGG entries, such as lke:WANG_1756. These are probably homologs, not this organism's own genes.

1. 2'-Deoxyguanosine 5'-diphosphate:oxidized-thioredoxin (rxn30429_c), EC 1.17.4.1
   GDP + trdrd <=> dGDP + H2O + trdox  (cytosol)
   Genes: lke:WANG_1756 or lhr:R0052_10890 or lhe:lhv_1898 or jpo:G7058_09485 or pzi:CWO85_01355 or lpw:LpgJCM5343_16380

2. Dgmp Phosphotransferase (rxn32939_c), EC 2.7.4.12, 2.7.4.8
   ATP + H+ + dGMP <=> ADP + dGDP  (cytosol)
   Genes: lpw:LpgJCM5343_07110 or lpw:LpgJCM5343_16330

3. dATP:pyruvate O2-phosphotransferase (rxn35430_c), EC 2.7.1.40
   Phosphoenolpyruvate + H+ + dGDP <=> Pyruvate + dGTP  (cytosol)
   Genes: lga:LGAS_0882

4. GTP:pyruvate 2-O-phosphotransferase (rxn35442_c), EC 2.7.1.40
   GDP + Phosphoenolpyruvate + H+ <=> Pyruvate + GTP  (cytosol)
   Genes: lga:LGAS_0882

5. dATP:pyruvate 2-O-phosphotransferase (rxn35439_c), EC 2.7.1.40
   Phosphoenolpyruvate + H+ + dADP <=> dATP + Pyruvate  (cytosol)
   Genes: lga:LGAS_0882

6. 2'-Deoxyadenosine 5'-Triphosphate:Oxydized-Thioredoxin 2'-Oxidoreductase (rxn05232_c), EC 1.17.4.2
   ATP + trdrd <=> H2O + dATP + trdox  (cytosol)
   Genes: lpw:LpgJCM5343_14720

7. 2'-Deoxyadenosine 5'-diphosphate:oxidized-thioredoxin (rxn30428_c), EC 1.17.4.1
   ADP + trdrd <=> dADP + H2O + trdox  (cytosol)
   Genes: lke:WANG_1756 or lhr:R0052_10890 or lhe:lhv_1898 or jpo:G7058_09485 or pzi:CWO85_01355 or lpw:LpgJCM5343_16380

8. Atp:Damp Phosphotransferase (rxn32473_c), EC 2.7.4.11, 2.7.4.3
   ATP + H+ + dAMP <=> ADP + dADP  (cytosol)
   Genes: lga:LGAS_0311

9. 2'-Deoxyguanosine 5'-Triphosphate:Oxydized-Thioredoxin 2'-Oxidoreductase (rxn05234_c), EC 1.17.4.2
   GTP + trdrd <=> H2O + dGTP + trdox  (cytosol)
   Genes: lpw:LpgJCM5343_14720

10. dGTP triphosphohydrolase (rxn01352_c), EC 3.1.5.1
   dGTP + H2O <=> Deoxyguanosine + Triphosphate + H+  (cytosol)
   Genes: stan:STA3757_46510

11. 2'-Deoxyguanosine 5'-triphosphate diphosphohydrolase (rxn32974_c), EC 3.6.1.-, 3.6.1.19
   H2O + dGTP => PPi + 2 H+ + dGMP  (cytosol)
   Genes: lpw:LpgJCM5343_04270

12. 2'-Deoxyguanosine 5'-monophosphate phosphohydrolase (rxn32378_c), EC 3.1.3.5
   dGMP + H2O => Phosphate + Deoxyguanosine  (cytosol)
   Genes: fsa:C5Q98_00870 or fpla:A4U99_16375 or gwc:GWCH70_2912

13. 6-N-(1,2-Dicarboxyethyl)Amp Amp-Lyase (rxn35698_c), EC 4.3.2.2
   SAICAR <=> AICAR + Fumarate  (cytosol)
   Genes: lpw:LpgJCM5343_03890

14. 6-N-(1,2-dicarboxyethyl)AMP AMP-lyase (rxn27708_c), EC 4.3.2.2
   Adenylosuccinate <=> AMP + Fumarate  (cytosol)
   Genes: lpw:LpgJCM5343_03890

15. Sulfate Adenylyltransferase (rxn33490_c), EC 2.7.7.4
   PPi + APS => Sulfate + ATP  (cytosol)
   Genes: brs:S23_10390 or ttm:Tthe_1587 or fer:FNB15_04195 or rpe:RPE_1761 or age:AA314_06455 or gxl:H845_1736 or aar:Acear_2132

16. Adenylylsulfate Kinase (rxn27688_c), EC 2.7.1.25
   ATP + APS <=> ADP + 3-phosphoadenylylsulfate + H+  (cytosol)
   Genes: brs:S23_10390 or fer:FNB15_04195 or rpe:RPE_1761 or age:AA314_06455 or gxl:H845_1736 or aar:Acear_2132

17. 3.6.4.9-RXN (rxn38233_c), EC 3.6.1.15, 3.6.1.3, 3.6.1.5
   H2O + ATP => ADP + Phosphate + H+  (cytosol)
   Genes: cmq:B840_02390 or blc:Balac_1045 or eao:BD94_1528 or smr:Smar_0590 or saf:SULAZ_1426 or tbi:Tbis_2120 or lpw:LpgJCM5343_18030 or ckl:CKL_2240 or cfm:BJL90_02685

18. P1,P4-Bis(5'-nucleosyl)-tetraphosphate nucleotidohydrolase (rxn02020_c), EC 3.6.1.17
   XppppX + H2O => XTP + H+ + XMP  (cytosol)
   Genes: lpw:LpgJCM5343_03900 or lpw:LpgJCM5343_07450

19. Xanthosine 5'-Phosphate Phosphohydrolase (rxn33762_c), EC 3.1.3.5
   H2O + XMP => Phosphate + Xanthosine  (cytosol)
   Genes: fpla:A4U99_16375 or gwc:GWCH70_2912

20. RXN0-363 (rxn32246_c), EC 3.2.2.1, 3.2.2.8
   Xanthosine + H2O <=> D-Ribose + XAN  (cytosol)
   Genes: lpw:LpgJCM5343_11000 or lga:LGAS_0558

21. Xmp:Pyrophosphate Phosphoribosyltransferase (rxn33365_c), EC 2.4.2.22, 2.4.2.8
   XAN + PRPP => XMP + PPi + H+  (cytosol)
   Genes: lpw:LpgJCM5343_05900 or lpw:LpgJCM5343_04620 or lpw:LpgJCM5343_02320 or wjo:FOL01_0195

22. Gmp Synthetase (rxn27919_c), EC 6.3.4.1, 6.3.5.2
   ATP + NH3 + XMP => PPi + AMP + 3 H+ + GMP  (cytosol)
   Genes: lpp:lpp2859 or lpw:LpgJCM5343_02340

23. Guanylate Kinase (rxn32176_c), EC 2.7.4.8
   ATP + H+ + GMP <=> ADP + GDP  (cytosol)
   Genes: lpw:LpgJCM5343_07110 or lpw:LpgJCM5343_16330

24. 5'-AMP nucleotidase (rxn30908_c), EC 3.1.3.5
   H2O + GMP <=> Phosphate + Guanosine  (cytosol)
   Genes: fpla:A4U99_16375 or gwc:GWCH70_2912

25. Guanosine ribohydrolase (rxn15229_c), EC 3.2.2.1
   Guanosine + H2O <=> Guanine + beta-D-Ribofuranose  (cytosol)
   Genes: lpw:LpgJCM5343_11000 or lga:LGAS_0558

26. Diphosphate 5-Phospho-Alpha-D-Ribosyltransferase (rxn32386_c), EC 2.4.2.22, 2.4.2.7, 2.4.2.8
   Guanine + PRPP => GMP + PPi + H+  (cytosol)
   Genes: lpw:LpgJCM5343_05900 or syf:Synpcc7942_2454 or lpw:LpgJCM5343_04620 or lga:LGAS_0827 or lpw:LpgJCM5343_02320 or wjo:FOL01_0195

27. Inosine-5'-Phosphate:Nadp+ Oxidoreductase (Aminating) (rxn00837_c), EC 1.6.6.8, 1.7.1.7
   NADPH + 2 H+ + GMP => NADP + NH3 + IMP  (cytosol)
   Genes: lpw:LpgJCM5343_03870

28. 5'-AMP nucleotidase (rxn30907_c), EC 3.1.3.5, 3.1.3.99
   H2O + IMP <=> Phosphate + Inosine  (cytosol)
   Genes: fpla:A4U99_16375 or gwc:GWCH70_2912

29. Adenosine Deaminase (rxn31942_c), EC 3.5.4.4
   Adenosine + H2O + H+ <=> Inosine + NH3  (cytosol)
   Genes: lpw:LpgJCM5343_14040

30. Inosinase (rxn37600_c), EC 3.2.2.1, 3.2.2.2
   H2O + Inosine <=> HYXN + beta-D-Ribofuranose  (cytosol)
   Genes: lpw:LpgJCM5343_11000 or lga:LGAS_0558

31. Hypoxanthine Phosphoribosyltransferase (rxn32969_c), EC 2.4.2.8
   HYXN + PRPP => IMP + PPi + H+  (cytosol)
   Genes: lpw:LpgJCM5343_05900 or lpw:LpgJCM5343_04620

32. IMP dehydrogenase (rxn27944_c), EC 1.1.1.205
   H2O + NAD + IMP <=> NADH + H+ + XMP  (cytosol)
   Genes: lpw:LpgJCM5343_00400 or shj:SHELI_v1c08190

33. GMP synthase (rxn38134_c), EC 6.3.5.2
   H2O + ATP + L-Glutamine + XMP => PPi + AMP + L-Glutamate + 3 H+ + GMP  (cytosol)
   Genes: lpp:lpp2859 or lpw:LpgJCM5343_02340

34. ADENYLOSUCCINATE-SYNTHASE-RXN (rxn27686_c), EC 6.3.4.4
   GTP + L-Aspartate + IMP => Phosphate + GDP + 2 H+ + Adenylosuccinate  (cytosol)
   Genes: lga:LGAS_0390

35. Adenine aminohydrolase (rxn00926_c), EC 3.5.4.2
   H2O + H+ + Adenine <=> NH3 + HYXN  (cytosol)
   Genes: lpw:LpgJCM5343_05150

36. N-Ribosyladenine Ribohydrolase (rxn37586_c), EC 3.2.2.1, 3.2.2.7
   H2O + Adenosine <=> Adenine + beta-D-Ribofuranose  (cytosol)
   Genes: lpw:LpgJCM5343_11000 or lga:LGAS_0558

37. ADENPRIBOSYLTRAN-RXN (rxn38024_c), EC 2.4.2.7, 2.4.2.8
   Adenine + PRPP => PPi + AMP + H+  (cytosol)
   Genes: lpw:LpgJCM5343_05900 or syf:Synpcc7942_2454 or lpw:LpgJCM5343_04620 or lga:LGAS_0827

38. Guanine Deaminase (rxn33256_c), EC 3.5.4.3
   H2O + H+ + Guanine => NH3 + XAN  (cytosol)
   Genes: rru:Rru_A0650

39. Xanthine Dehydrogenase (rxn31767_c), EC 1.1.1.204, 1.17.1.4
   H2O + NAD + XAN <=> NADH + H+ + Urate  (cytosol)

40. Urate,Nadh:Oxygen Oxidoreductase (5-Hydroxyisourate Forming) (rxn16356_c), EC 1.14.13.113
   Urate + NADH + O2 + H+ => 5-Hydroxyisourate + H2O + NAD  (cytosol)
   Genes: kgy:EHF36_08190

41. XTP pyrophosphohydrolase (rxn01962_c), EC 3.6.1.-, 3.6.1.19, 3.6.1.66
   XTP + H2O => PPi + 2 H+ + XMP  (cytosol)
   Genes: lpw:LpgJCM5343_04270

42. Bis(5'-Nucleosyl)-Tetraphosphatase (Asymmetrical) (rxn32324_c), EC 3.6.1.17
   GppppG + H2O => GTP + H+ + GMP  (cytosol)
   Genes: lpw:LpgJCM5343_03900 or lpw:LpgJCM5343_07450

43. 2',3'-Cyclic GMP 3'-nucleotidohydrolase (rxn19339_c), EC 3.1.4.16
   2',3'-Cyclic GMP + H2O <=> Gp + H+  (cytosol)
   Genes: lpw:LpgJCM5343_10920

44. 3'-nucleotidase (GMP) (rxn17765_c), EC 3.1.3.6
   H2O + Gp => Phosphate + Guanosine  (cytosol)
   Genes: lpw:LpgJCM5343_10920

45. 2',3'-Cyclic AMP 3'-nucleotidohydrolase (rxn19338_c), EC 3.1.4.16
   2',3'-Cyclic AMP + H2O <=> 3'-AMP + H+  (cytosol)
   Genes: lpw:LpgJCM5343_10920

46. 3'-Adenosine monophosphate phosphohydrolase (rxn17763_c), EC 3.1.3.6
   H2O + 3'-AMP => Phosphate + Adenosine  (cytosol)
   Genes: lpw:LpgJCM5343_10920

47. 1-(5'-Phosphoribosyl)-5-Amino-4-Imidazolecarboxamide:Pyrophosphate Phosphoribosyltransferase (rxn03039_c), EC 2.4.2.7
   5-Amino-4-imidazolecarboxyamide + PRPP => AICAR + PPi + H+  (cytosol)
   Genes: syf:Synpcc7942_2454 or lga:LGAS_0827

48. Gtp Diphosphokinase (rxn33193_c), EC 2.7.6.5
   ATP + GTP <=> AMP + 2 H+ + Guanosine 5'-triphosphate,3'-diphosphate  (cytosol)
   Genes: lai:LAC30SC_07970 or lga:LGAS_0857 or lga:LGAS_1354 or lac:LBA1432

49. Guanosine-5'-Triphosphate,3'-Diphosphate Pyrophosphatase (rxn33412_c), EC 3.6.1.11, 3.6.1.40
   Guanosine 5'-triphosphate,3'-diphosphate + H2O => Guanosine 3',5'-bis(diphosphate) + Phosphate + H+  (cytosol)
   Genes: tav:G4V39_10830

50. Guanosine-3',5'-bis(diphosphate) 3'-pyrophosphohydrolase (rxn33062_c), EC 3.1.7.2
   H2O + Guanosine 3',5'-bis(diphosphate) => PPi + GDP  (cytosol)
   Genes: lga:LGAS_0857

51. Adenylokinase (rxn27685_c), EC 2.7.4.3
   ATP + AMP + H+ <=> 2 ADP  (cytosol)
   Genes: lga:LGAS_0311

52. Adenylate Cyclase, Nucleus (rxn35429_c), EC 4.6.1.1
   ATP => PPi + H+ + cAMP  (cytosol)
   Genes: arp:NIES39_E02730 or ter:Tery_3412 or lfs:HFV01_24045 or aba:Acid345_2395

53. Adenosine 3',5'-Phosphate 5'-Nucleotidohydrolase, Nucleus (rxn35432_c), EC 3.1.4.17, 3.1.4.53
   cAMP + H2O => AMP + H+  (cytosol)
   Genes: eio:H9L01_08020 or fsy:FsymDg_3445 or paci:A4V11_00465

54. Guanylate Cyclase, Nucleus (rxn35443_c), EC 4.6.1.1, 4.6.1.2
   GTP => cGMP + PPi + H+  (cytosol)
   Genes: arp:NIES39_E02730 or ter:Tery_3412 or lfs:HFV01_24045 or aba:Acid345_2395

55. 5'-Nucleotidase (rxn31973_c), EC 3.1.3.5
   H2O + AMP => Phosphate + Adenosine  (cytosol)
   Genes: fpla:A4U99_16375 or gwc:GWCH70_2912

56. Phosphoribosylformylglycinamidine Cyclo-Ligase (rxn32851_c), EC 6.3.3.1
   5'-Phosphoribosylformylglycinamidine + ATP <=> AIR + ADP + Phosphate + H+  (cytosol)
   Genes: ruk:A4V00_16220

57. APS:ATP adenylyltransferase (rxn35431_c), EC 2.7.7.53
   ATP + APS => Sulfate + H+ + AppppA  (cytosol)
   Genes: apb:SAR116_1362

58. P1,P4-Bis(5'-Adenosyl)-Tetraphosphate Adenylohydrolase (rxn00133_c), EC 3.6.1.17, 3.6.1.61
   AppppA + H2O <=> ATP + AMP + H+  (cytosol)
   Genes: lpw:LpgJCM5343_03900 or lpw:LpgJCM5343_07450

59. ADP:ATP adenylyltransferase (rxn35428_c), EC 2.7.7.53
   ATP + ADP => Phosphate + H+ + AppppA  (cytosol)
   Genes: apb:SAR116_1362

60. Adp-Ribose Pyrophosphatase (rxn28560_c), EC 3.6.1.-, 3.6.1.13, 3.6.1.21
   ADPribose + H2O => AMP + 2 H+ + ribose-5-phosphate  (cytosol)
   Genes: lpw:LpgJCM5343_11950

61. 2'-Deoxyinosine-5'-triphosphate pyrophosphohydrolase (rxn02518_c), EC 3.6.1.-, 3.6.1.19
   dITP + H2O => dIMP + PPi + 2 H+  (cytosol)
   Genes: lpw:LpgJCM5343_04270

62. GTP diphosphohydrolase (diphosphate-forming) (rxn33568_c), EC 3.6.1.19, 3.6.1.8
   H2O + GTP => PPi + 2 H+ + GMP  (cytosol)
   Genes: lpw:LpgJCM5343_04270

63. Inosine 5'-triphosphate pyrophosphohydrolase (rxn32148_c), EC 3.6.1.-, 3.6.1.19, 3.6.1.8
   H2O + ITP => PPi + 2 H+ + IMP  (cytosol)
   Genes: lpw:LpgJCM5343_04270

64. Deoxyadenosine Aminohydrolase (rxn32204_c), EC 3.5.4.4
   Deoxyadenosine + H2O + H+ <=> Deoxyinosine + NH3  (cytosol)
   Genes: lpw:LpgJCM5343_14040

65. 2'-Deoxyadenosine 5'-monophosphate phosphohydrolase (rxn33474_c), EC 3.1.3.5
   dAMP + H2O => Phosphate + Deoxyadenosine  (cytosol)
   Genes: fsa:C5Q98_00870 or fpla:A4U99_16375 or gwc:GWCH70_2912

66. ATP:deoxyadenosine 5'-phosphotransferase (rxn01508_c), EC 2.7.1.76
   ATP + Deoxyadenosine <=> ADP + H+ + dAMP  (cytosol)
   Genes: lpw:LpgJCM5343_17870

Genes: lke:WANG_1756, lhr:R0052_10890, lhe:lhv_1898, jpo:G7058_09485, pzi:CWO85_01355, lpw:LpgJCM5343_16380, lpw:LpgJCM5343_03890, eio:H9L01_08020, fsy:FsymDg_3445, paci:A4V11_00465, stan:STA3757_46510, lpw:LpgJCM5343_05900, lpw:LpgJCM5343_04620, syf:Synpcc7942_2454, lga:LGAS_0827, lpw:LpgJCM5343_02320, wjo:FOL01_0195, lpw:LpgJCM5343_14040, lpw:LpgJCM5343_11000, lga:LGAS_0558, kgy:EHF36_08190, fsa:C5Q98_00870, fpla:A4U99_16375, gwc:GWCH70_2912, brs:S23_10390, ttm:Tthe_1587, fer:FNB15_04195, rpe:RPE_1761, age:AA314_06455, gxl:H845_1736, aar:Acear_2132, cmq:B840_02390, blc:Balac_1045, eao:BD94_1528, smr:Smar_0590, saf:SULAZ_1426, tbi:Tbis_2120, lpw:LpgJCM5343_18030, ckl:CKL_2240, cfm:BJL90_02685, lpw:LpgJCM5343_03900, lpw:LpgJCM5343_07450, tav:G4V39_10830, lpw:LpgJCM5343_10920, lai:LAC30SC_07970, lga:LGAS_0857, lga:LGAS_1354, lac:LBA1432, lpw:LpgJCM5343_07110, lpw:LpgJCM5343_16330, lga:LGAS_0311, arp:NIES39_E02730, ter:Tery_3412, lfs:HFV01_24045, aba:Acid345_2395, lga:LGAS_0882, lpp:lpp2859, lpw:LpgJCM5343_02340, lpw:LpgJCM5343_00400, shj:SHELI_v1c08190, ruk:A4V00_16220, apb:SAR116_1362, rru:Rru_A0650, lga:LGAS_0390, lpw:LpgJCM5343_14720, lpw:LpgJCM5343_11950, lpw:LpgJCM5343_05150, lpw:LpgJCM5343_03870, lpw:LpgJCM5343_17870, lpw:LpgJCM5343_04270